Other Amino Acid Metabolism in an organism or community that the file does not name
Subsystem of SRR9206191.asm1 (Gibbons-Lab/2021_microbiome_course_data), a genome-scale metabolic model of an organism or community that the file does not name. It holds 3 reactions and 2 genes.
The model file names no subsystems; reactions are grouped by the subsystem or pathway that their identifiers have in BiGG, VMH, KEGG or MetaCyc, so a group may be only a fragment of its pathway.

1. Amidase (AMID4), EC 3.5.1.4
   Acetamide + H2O → Acetate + Ammonium  (cytosol)
   Genes: k141_35_426

2. Choline dehydrogenase (CHOLD), EC 1.1.1.1
   Choline + NAD+ → Betaine aldehyde + H+ + NADH  (cytosol)
   Genes: k141_107_28

3. NH4OH dissociation (NH4OHDs)
   H+ + Ammonium hydroxide ⇌ H2O + Ammonium  (cytosol)

Genes: k141_35_426, k141_107_28